Pseudoalteromonas haloplanktis TAC125 (ModelSEED/ProjectNotebooks): Cysteine and methionine metabolism
Organism: Pseudoalteromonas translucida TAC125
12 reactions and 13 genes.
The model file names no subsystems; reactions are grouped by the subsystem or pathway that their identifiers have in BiGG, VMH, KEGG or MetaCyc, so a group may be only a fragment of its pathway.

1. S-Adenosyl-L-homocysteine homocysteinylribohydrolase, EC 3.2.2.9
   S-Adenosyl-homocysteine + H2O <-> S-Ribosylhomocysteine + Adenine  (cytosol)
   Genes: peg_521

2. Methylthioadenosine methylthioribohydrolase, EC 3.2.2.16, 3.2.2.9
   5-Methylthioadenosine + H2O <-> 5-Methylthio-D-ribose + Adenine  (cytosol)
   Genes: peg_521

3. 5-Methyltetrahydropteroyltri-L-glutamate:L-homocysteine, EC 2.1.1.14
   Homocysteine + 5-Methyltetrahydropteroyltri-L-glutamate <-> L-Methionine + Tetrahydropteroyltri-L-glutamate  (cytosol)
   Genes: peg_1058

4. L-methionine:oxidized-thioredoxin S-oxidoreductase, EC 1.8.4.13, 1.8.4.14
   L-Methionine + trdox + H2O <-> trdrd + L-Methionine S-oxide  (cytosol)
   Genes: peg_2287 or peg_1032 or peg_1827

5. ATP:L-methione S-adenosyltransferase, EC 2.5.1.6
   L-Methionine + ATP + H2O -> S-Adenosyl-L-methionine + Phosphate + PPi  (cytosol)
   Genes: peg_640

6. S-Adenosyl-L-methionine carboxy-lyase, EC 4.1.1.50
   S-Adenosyl-L-methionine + H+ -> CO2 + S-Adenosylmethioninamine  (cytosol)
   Genes: peg_283

7. S-Adenosylmethioninamine:putrescine 3-aminopropyltransferase, EC 2.5.1.16
   Putrescine + S-Adenosylmethioninamine <-> 5-Methylthioadenosine + H+ + Spermidine  (cytosol)
   Genes: peg_47

8. 5-Methyltetrahydrofolate:L-homocysteine S-methyltransferase, EC 2.1.1.13
   Homocysteine + 5-Methyltetrahydrofolate <-> L-Methionine + Tetrahydrofolate  (cytosol)
   Genes: peg_1627

9. serine O-acetyltransferase, EC 2.3.1.30
   L-Serine + Acetyl-CoA -> O-Acetyl-L-serine + CoA  (cytosol)
   Genes: peg_616

10. O3-Acetyl-L-serine acetate-lyase (adding hydrogen sulfide), EC 2.5.1.47, 2.5.1.65
   H2S + O-Acetyl-L-serine -> H+ + Acetate + L-Cysteine  (cytosol)
   Genes: peg_2144

11. Acetyl-CoA:L-homoserine O-acetyltransferase, EC 2.3.1.31
   Acetyl-CoA + L-Homoserine -> O-Acetyl-L-homoserine + CoA  (cytosol)
   Genes: peg_2686

12. S-Methyl-5-thio-D-ribulose-1-phosphate hydro-lyase, EC 4.2.1.109
   methylthioribulose-1-phosphate -> 2,3-diketo5-methylthio-1-phosphopentane + H2O  (cytosol)
   Genes: peg_2636